Gut microbiome atlas model msp_0154: Primary bile acid biosynthesis
Organism: Fusicatenibacter saccharivorans (metagenomic species pangenome msp_0154)
4 reactions.
The model file names no subsystems; reactions are grouped by the subsystem or pathway that their identifiers have in BiGG, VMH, KEGG or MetaCyc, so a group may be only a fragment of its pathway.

1. Taurocholate amidohydrolase (rxn02015), EC 3.5.1.24
   H2O + Taurocholate ⇌ Taurine + Cholate  (cytosol)

2. chenodeoxycholoyltaurine amidohydrolase (rxn02796), EC 3.5.1.24, 3.5.1.74
   H2O + Taurochenodeoxycholate ⇌ Taurine + Chenodiol  (cytosol)

3. Glycochenodeoxycholate amidohydrolase (rxn02795), EC 3.5.1.24
   H2O + Glycochenodeoxycholate ⇌ Glycine + Chenodiol  (cytosol)

4. Glycocholate amidohydrolase (rxn04068), EC 3.5.1.24
   H2O + Glycocholate ⇌ Glycine + Cholate  (cytosol)